Acinetobacter_sp._ADP1_SEED_model (yw595/SEED): Fatty acid biosynthesis
Organism: Acinetobacter baylyi ADP1
35 reactions and 18 genes.
The model file names no subsystems; reactions are grouped by the subsystem or pathway that their identifiers have in BiGG, VMH, KEGG or MetaCyc, so a group may be only a fragment of its pathway.

- ATP + Acetyl-CoA + H2CO3 <-> ADP + Phosphate + H+ + Malonyl-CoA in the cytosol. Acetyl-CoA:carbon-dioxide ligase (ADP-forming) (EC 6.4.1.2), encoded by peg.2751 and peg.288 and peg.754 and peg.1661 and peg.1662.
- Malonyl-CoA + ACP <-> CoA + Malonyl-acyl-carrierprotein- in the cytosol. malonyl-ACP:[acyl-carrier-protein] transferase (EC 2.3.1.39), encoded by peg.839 and peg.841.
- H+ + Octanoyl-ACP + Malonyl-acyl-carrierprotein- -> CO2 + 3-oxodecanoyl-acp + ACP in the cytosol. Octanoyl-[acyl-carrier protein]:malonyl-[acyl-carrier-protein] (EC 2.3.1.41), encoded by (peg.118) or (peg.848) or (peg.121) or (peg.1993).
- NADPH + H+ + 3-oxodecanoyl-acp -> NADP + (R)-3-Hydroxydecanoyl-[acyl-carrier protein] in the cytosol. (3R)-3-Hydroxydecanoyl-[acyl-carrier-protein]:NADP+ oxidoreductase (EC 1.1.1.100), encoded by peg.840.
- (R)-3-Hydroxydecanoyl-[acyl-carrier protein] -> H2O + (2E)-Decenoyl-[acp] in the cytosol. (3R)-3-Hydroxybutanoyl-[acyl-carrier-protein] hydro-lyase (EC 2.3.1.85), encoded by peg.683.
- NADH + H+ + (2E)-Decenoyl-[acp] -> NAD + Decanoyl-ACP in the cytosol. Decanoyl-[acyl-carrier protein]:malonyl-CoA (EC 1.3.1.9), encoded by peg.2823.
- H+ + Decanoyl-ACP + Malonyl-acyl-carrierprotein- -> CO2 + 3-oxododecanoyl-acp + ACP in the cytosol. Decanoyl-[acyl-carrier protein]:malonyl-[acyl-carrier-protein] (EC 2.3.1.41), encoded by (peg.118) or (peg.848) or (peg.121) or (peg.1993).
- NADPH + H+ + 3-oxododecanoyl-acp -> NADP + D-3-Hydroxydodecanoyl-[acp] in the cytosol. (3R)-3-Hydroxydodecanoyl-[acyl-carrier-protein]:NADP+ oxidoreductase (EC 1.1.1.100), encoded by peg.840.
- D-3-Hydroxydodecanoyl-[acp] -> H2O + (2E)-Dodecenoyl-[acp] in the cytosol. (3R)-3-Hydroxybutanoyl-[acyl-carrier-protein] hydro-lyase (EC 2.3.1.85), encoded by peg.683.
- NADH + H+ + (2E)-Dodecenoyl-[acp] -> NAD + Dodecanoyl-ACP in the cytosol. Dodecanoyl-[acyl-carrier protein]:malonyl-CoA (EC 1.3.1.9), encoded by peg.2823.
- H2O + Dodecanoyl-ACP -> H+ + ddca + ACP in the cytosol. Dodecanoyl-[acyl-carrier-protein] hydrolase (EC 3.1.2.21), encoded by unknown gene.
- H+ + Dodecanoyl-ACP + Malonyl-acyl-carrierprotein- -> CO2 + 3-oxotetradecanoyl-acp + ACP in the cytosol. dodecanoyl-[acyl-carrier-protein]:malonyl-[acyl-carrier-protein] (EC 2.3.1.41), encoded by (peg.118) or (peg.848) or (peg.121) or (peg.1993).
- NADPH + H+ + 3-oxotetradecanoyl-acp -> NADP + HMA in the cytosol. (3R)-3-Hydroxytetradecanoyl-[acyl-carrier-protein]:NADP+ (EC 1.1.1.100), encoded by peg.840.
- H+ + Myristoyl-ACP + Malonyl-acyl-carrierprotein- -> CO2 + 3-oxohexadecanoyl-acp + ACP in the cytosol. Tetradecanoyl-[acyl-carrier protein]:malonyl-[acyl-carrier-protein] (EC 2.3.1.41), encoded by (peg.118) or (peg.848) or (peg.121) or (peg.1993).
- NADPH + H+ + 3-oxohexadecanoyl-acp -> NADP + R-3-hydroxypalmitoyl-acyl-carrierprotein- in the cytosol. (3R)-3-Hydroxypalmitoyl-[acyl-carrier-protein]:NADP+ oxidoreductase (EC 1.1.1.100), encoded by peg.840.
- R-3-hydroxypalmitoyl-acyl-carrierprotein- -> H2O + (2E)-Hexadecenoyl-[acp] in the cytosol. (3R)-3-Hydroxypalmitoyl-[acyl-carrier-protein] hydro-lyase (EC 2.3.1.85), encoded by peg.683.
- NADH + H+ + (2E)-Hexadecenoyl-[acp] -> NAD + hexadecanoyl-acp in the cytosol. Hexadecanoyl-[acyl-carrier protein]:malonyl-CoA (EC 1.3.1.9), encoded by peg.2823.
- H2O + hexadecanoyl-acp -> H+ + Palmitate + ACP in the cytosol. Oleoyl-[acyl-carrier-protein] hydrolase (EC 2.3.1.85), encoded by unknown gene.
- ATP + CoA + H+ + Palmitate -> PPi + AMP + Palmitoyl-CoA in the cytosol. Palmitate:CoA ligase (AMP-forming) (EC 6.2.1.3), encoded by (peg.1737) or (peg.439) or (peg.1650) or (peg.1998).
- hexadecanoyl-acp + Malonyl-acyl-carrierprotein- -> CO2 + ACP + 3-Oxostearoyl-[acp] in the cytosol. 3oxoacyl-acp synthase (c18:0) (EC 2.3.1.-), encoded by (peg.118) or (peg.848) or (peg.121) or (peg.1993).
- NADPH + H+ + 3-Oxostearoyl-[acp] -> NADP + 3-Hydroxystearoyl-[acp] in the cytosol. 3oxoacyl-acp reductase (c18:0) (EC 1.1.1.100), encoded by peg.840.
- 3-Hydroxystearoyl-[acp] -> H2O + (2E)-Octadecenoyl-[acp] in the cytosol. 3hydroxyacyl-acp dehydratase (c18:0) (EC 4.2.1.-), encoded by peg.683.
- H+ + Malonyl-acyl-carrierprotein- + Acetyl-ACP -> CO2 + Acetoacetyl-ACP + ACP in the cytosol. Acyl-[acyl-carrier-protein]:malonyl-[acyl-carrier-protein] (EC 2.3.1.41), encoded by (peg.118) or (peg.848) or (peg.121) or (peg.1993).
- NADPH + H+ + Acetoacetyl-ACP -> NADP + (R)-3-Hydroxybutanoyl-[acyl-carrier protein] in the cytosol. (3R)-3-Hydroxybutanoyl-[acyl-carrier protein]:NADP+ oxidoreductase (EC 1.1.1.100), encoded by peg.840.
- (R)-3-Hydroxybutanoyl-[acyl-carrier protein] -> H2O + But-2-enoyl-[acyl-carrier protein] in the cytosol. (3R)-3-Hydroxybutanoyl-[acyl-carrier-protein] hydro-lyase (EC 4.2.1.58), encoded by peg.683.
- NADH + H+ + But-2-enoyl-[acyl-carrier protein] -> NAD + Butyryl-ACP in the cytosol. Butyryl-[acyl-carrier protein]:malonyl-CoA (EC 1.3.1.9), encoded by peg.2823.
- H+ + Butyryl-ACP + Malonyl-acyl-carrierprotein- -> CO2 + 3-Oxohexanoyl-[acp] + ACP in the cytosol. butyryl-[acyl-carrier protein]:malonyl-[acyl-carrier-protein] (EC 2.3.1.41), encoded by (peg.118) or (peg.848) or (peg.121) or (peg.1993).
- NADPH + H+ + 3-Oxohexanoyl-[acp] -> NADP + D-3-Hydroxyhexanoyl-[acp] in the cytosol. (3R)-3-Hydroxyhexanoyl-[acyl-carrier-protein]:NADP+ oxidoreductase (EC 1.1.1.100), encoded by peg.840.
- D-3-Hydroxyhexanoyl-[acp] -> H2O + (2E)-Hexenoyl-[acp] in the cytosol. (3R)-3-Hydroxybutanoyl-[acyl-carrier-protein] hydro-lyase (EC 2.3.1.85), encoded by peg.683.
- NADH + H+ + (2E)-Hexenoyl-[acp] -> NAD + Hexanoyl-ACP in the cytosol. Hexanoyl-[acyl-carrier protein]:malonyl-CoA (EC 1.3.1.9), encoded by peg.2823.
- H+ + Hexanoyl-ACP + Malonyl-acyl-carrierprotein- -> CO2 + 3-oxooctanoyl-acp + ACP in the cytosol. hexanoyl-[acyl-carrier protein]:malonyl-[acyl-carrier-protein] (EC 2.3.1.41), encoded by (peg.118) or (peg.848) or (peg.121) or (peg.1993).
- NADPH + H+ + 3-oxooctanoyl-acp -> NADP + (R)-3-Hydroxyoctanoyl-[acyl-carrier protein] in the cytosol. (3R)-3-Hydroxyoctanoyl-[acyl-carrier-protein]:NADP+ oxidoreductase (EC 1.1.1.100), encoded by peg.840.
- (R)-3-Hydroxyoctanoyl-[acyl-carrier protein] -> H2O + (2E)-Octenoyl-[acp] in the cytosol. (3R)-3-Hydroxybutanoyl-[acyl-carrier-protein] hydro-lyase (EC 2.3.1.85), encoded by peg.683.
- NADH + H+ + (2E)-Octenoyl-[acp] -> NAD + Octanoyl-ACP in the cytosol. Octanoyl-[acyl-carrier protein]:malonyl-CoA (EC 1.3.1.9), encoded by peg.2823.
- H2O + Myristoyl-ACP -> H+ + Myristic acid + ACP in the cytosol. fatty-acyl-ACP hydrolase (EC 3.1.2.14), encoded by unknown gene.

Genes: peg.1737, peg.439, peg.1650, peg.1998, peg.2751, peg.288, peg.754, peg.1661, peg.1662, peg.2823, peg.840, peg.118, peg.848, peg.121, peg.1993, peg.683, peg.839, peg.841